Oxidative Phosphorylation in an organism or community that the file does not name
Subsystem of Y_pseudotuberculosis (behzadk/ParaGEM), a genome-scale metabolic model of an organism or community that the file does not name. It holds 33 reactions and 55 genes.
The model file names no subsystems; reactions are grouped by the subsystem or pathway that their identifiers have in BiGG, VMH, KEGG or MetaCyc, so a group may be only a fragment of its pathway.

1. ATP synthase (four protons for one ATP) (periplasm), EC 3.6.3.14
   ADP [cytosol] + Phosphate [cytosol] + 4 H+ [periplasm] → ATP [cytosol] + 3 H+ [cytosol] + H2O [cytosol]
   Genes: (AJJ57354_1 and AJJ57857_1 and AJJ58457_1 and AJJ60318_1 and AJJ60409_1 and AJJ60593_1 and AJJ60619_1 and AJJ61049_1) or (AJJ57354_1 and AJJ57857_1 and AJJ58457_1 and AJJ58655_1 and AJJ60318_1 and AJJ60409_1 and AJJ60593_1 and AJJ60619_1 and AJJ61049_1)

2. Calcium transport via ABC system, EC 3.6.3.8
   ATP [cytosol] + H2O [cytosol] + Calcium [extracellular space] → ADP [cytosol] + Calcium [cytosol] + H+ [cytosol] + Phosphate [cytosol]
   Genes: AJJ57444_1

3. Cytochrome oxidase bd (ubiquinol-8: 2 protons) (periplasm)
   2 H+ [cytosol] + 0.5 O2 [cytosol] + Ubiquinol-8 [cytosol] → H2O [cytosol] + Ubiquinone-8 [cytosol] + 2 H+ [periplasm]
   Genes: AJJ58152_1 and AJJ59939_1

4. Cytochrome oxidase bo3 (ubiquinol-8: 4 protons) (periplasm)
   4 H+ [cytosol] + 0.5 O2 [cytosol] + Ubiquinol-8 [cytosol] → H2O [cytosol] + Ubiquinone-8 [cytosol] + 4 H+ [periplasm]
   Genes: AJJ57795_1 and AJJ59806_1 and AJJ60527_1 and AJJ60890_1

5. Formate dehydrogenase (quinone-8: 2 protons), EC 1.2.2.1
   Formate [cytosol] + 3 H+ [cytosol] + Ubiquinone-8 [cytosol] → CO2 [cytosol] + Ubiquinol-8 [cytosol] + 2 H+ [extracellular space]
   Genes: AJJ61003_1

6. Formate dehydrogenase (quinone-8) (periplasm)
   2 H+ [cytosol] + Ubiquinone-8 [cytosol] + Formate [periplasm] → Ubiquinol-8 [cytosol] + CO2 [periplasm] + H+ [periplasm]
   Genes: AJJ58634_1 and AJJ60872_1

7. Glycerol-3-phosphate dehydrogenase (ubiquinone-8)
   Glycerol 3-phosphate + Ubiquinone-8 → Dihydroxyacetone phosphate + Ubiquinol-8  (cytosol)
   Genes: AJJ60725_1 or (AJJ59977_1 and AJJ60298_1)

8. D-lactate dehydrogenase
   D-Lactate + Ubiquinone-8 → Pyruvate + Ubiquinol-8  (cytosol)
   Genes: AJJ60496_1

9. Pyruvate oxidase
   H2O + Pyruvate + Ubiquinone-8 → Acetate + CO2 + Ubiquinol-8  (cytosol)
   Genes: AJJ58633_1

10. L-Lactate dehydrogenase (ubiquinone), EC 1.1.2.3
   L-Lactate + Ubiquinone-8 → Pyruvate + Ubiquinol-8  (cytosol)
   Genes: AJJ57786_1

11. NADH dehydrogenase (ubiquinone-8 & 3 protons) (periplasm), EC 1.6.5.3
   4 H+ [cytosol] + Nicotinamide adenine dinucleotide - reduced [cytosol] + Ubiquinone-8 [cytosol] → Nicotinamide adenine dinucleotide [cytosol] + Ubiquinol-8 [cytosol] + 3 H+ [periplasm]
   Genes: AJJ57707_1 and AJJ57762_1 and AJJ58101_1 and AJJ58121_1 and AJJ58187_1 and AJJ59222_1 and AJJ59427_1 and AJJ59429_1 and AJJ59687_1 and AJJ59978_1 and AJJ60642_1 and AJJ60684_1 and AJJ60763_1

12. NADH dehydrogenase (ubiquinone-8 )
   H+ + Nicotinamide adenine dinucleotide - reduced + Ubiquinone-8 → Nicotinamide adenine dinucleotide + Ubiquinol-8  (cytosol)
   Genes: AJJ58663_1

13. NADPH Quinone Reductase (Ubiquinone-8)
   H+ + Nicotinamide adenine dinucleotide phosphate - reduced + Ubiquinone-8 → Nicotinamide adenine dinucleotide phosphate + Ubiquinol-8  (cytosol)
   Genes: AJJ59105_1 or AJJ60848_1

14. NAD transhydrogenase, EC 1.6.1.3
   Nicotinamide adenine dinucleotide + Nicotinamide adenine dinucleotide phosphate - reduced → Nicotinamide adenine dinucleotide - reduced + Nicotinamide adenine dinucleotide phosphate  (cytosol)
   Genes: AJJ59230_1 or (AJJ60381_1 and AJJ61187_1)

15. Nitrite Reductase (NADH), EC 1.7.1.4
   5 H+ + 3 Nicotinamide adenine dinucleotide - reduced + Nitrite → 2 H2O + 3 Nicotinamide adenine dinucleotide + Ammonium  (cytosol)
   Genes: AJJ59805_1 and AJJ60563_1

16. QRr
   H+ + Nicotinamide adenine dinucleotide phosphate - reduced + Ubiquinone → Nicotinamide adenine dinucleotide phosphate + Ubiquinol  (cytosol)
   Genes: AJJ59376_1

17. Succinate dehydrogenase (irreversible)
   Ubiquinone-8 + Succinate → Fumarate + Ubiquinol-8  (cytosol)
   Genes: AJJ58241_1 and AJJ58897_1 and AJJ60523_1 and AJJ60826_1

18. NAD(P) transhydrogenase (periplasm), EC 1.6.1.1
   Nicotinamide adenine dinucleotide - reduced [cytosol] + Nicotinamide adenine dinucleotide phosphate [cytosol] + 2 H+ [periplasm] → 2 H+ [cytosol] + Nicotinamide adenine dinucleotide [cytosol] + Nicotinamide adenine dinucleotide phosphate - reduced [cytosol]
   Genes: AJJ60381_1 and AJJ61187_1

19. Thioredoxin reductase (NADPH), EC 1.8.1.9
   H+ + Nicotinamide adenine dinucleotide phosphate - reduced + Oxidized thioredoxin → Nicotinamide adenine dinucleotide phosphate + Reduced thioredoxin  (cytosol)
   Genes: AJJ60175_1 or (AJJ57855_1 and AJJ61268_1)

20. Cytochrome oxidase bd (menaquinol-8: 2 protons) (periplasm)
   2 H+ [cytosol] + Menaquinol 8 [cytosol] + 0.5 O2 [cytosol] → H2O [cytosol] + Menaquinone 8 [cytosol] + 2 H+ [periplasm]
   Genes: AJJ58152_1 and AJJ59939_1

21. Formate Dehydrogenase (menaquinone-8) (periplasm)
   2 H+ [cytosol] + Menaquinone 8 [cytosol] + Formate [periplasm] → Menaquinol 8 [cytosol] + CO2 [periplasm] + H+ [periplasm]
   Genes: AJJ58634_1 and AJJ60872_1

22. Dimethyl sulfoxide reductase (Menaquinol 8) (periplasm)
   Menaquinol 8 [cytosol] + Dimethyl sulfoxide [periplasm] → Menaquinone 8 [cytosol] + Dimethyl sulfide [periplasm] + H2O [periplasm]

23. Glycerol-3-phosphate dehydrogenase (menaquinone-8)
   Glycerol 3-phosphate + Menaquinone 8 → Dihydroxyacetone phosphate + Menaquinol 8  (cytosol)
   Genes: AJJ59977_1 and AJJ60298_1

24. L-Lactate dehydrogenase (menaquinone), EC 1.1.2.3
   L-Lactate + Menaquinone 8 → Menaquinol 8 + Pyruvate  (cytosol)
   Genes: AJJ57786_1

25. NADH dehydrogenase (menaquinone-8 & 0 protons)
   H+ + Menaquinone 8 + Nicotinamide adenine dinucleotide - reduced → Menaquinol 8 + Nicotinamide adenine dinucleotide  (cytosol)
   Genes: AJJ58516_1 or AJJ58663_1

26. NADH dehydrogenase (menaquinone-8 & 3 protons) (periplasm), EC 1.6.5.3
   4 H+ [cytosol] + Menaquinone 8 [cytosol] + Nicotinamide adenine dinucleotide - reduced [cytosol] → Menaquinol 8 [cytosol] + Nicotinamide adenine dinucleotide [cytosol] + 3 H+ [periplasm]
   Genes: AJJ57707_1 and AJJ57762_1 and AJJ58101_1 and AJJ58121_1 and AJJ58187_1 and AJJ59222_1 and AJJ59427_1 and AJJ59429_1 and AJJ59687_1 and AJJ59978_1 and AJJ60642_1 and AJJ60684_1 and AJJ60763_1

27. NADPH Quinone Reductase (Menaquinone-8)
   H+ + Menaquinone 8 + Nicotinamide adenine dinucleotide phosphate - reduced → Menaquinol 8 + Nicotinamide adenine dinucleotide phosphate  (cytosol)
   Genes: AJJ58516_1 or AJJ60848_1

28. Glycerol-3-phosphate dehydrogenase (demethylmenaquinone-8), EC 1.1.99.5
   2-Demethylmenaquinone 8 + Glycerol 3-phosphate → 2-Demethylmenaquinol 8 + Dihydroxyacetone phosphate  (cytosol)
   Genes: AJJ59977_1 and AJJ60298_1

29. Tetrathionate Dehydrogenase Demethylmenaquinol 8 periplasm
   2-Demethylmenaquinol 8 [cytosol] + Tetrathionate [periplasm] → 2-Demethylmenaquinone 8 [cytosol] + 2 H+ [periplasm] + 2 Thiosulfate [periplasm]

30. NADH dehydrogenase (demethylmenaquinone-8 & 3 protons) (periplasm), EC 1.6.5.3
   2-Demethylmenaquinone 8 [cytosol] + 4 H+ [cytosol] + Nicotinamide adenine dinucleotide - reduced [cytosol] → 2-Demethylmenaquinol 8 [cytosol] + Nicotinamide adenine dinucleotide [cytosol] + 3 H+ [periplasm]
   Genes: AJJ57707_1 and AJJ57762_1 and AJJ58101_1 and AJJ58121_1 and AJJ58187_1 and AJJ59222_1 and AJJ59427_1 and AJJ59429_1 and AJJ59687_1 and AJJ59978_1 and AJJ60642_1 and AJJ60684_1 and AJJ60763_1

31. Trimethylamine N-oxide reductase (demethylmenaquinol 8) (periplasm)
   2-Demethylmenaquinol 8 [cytosol] + H+ [periplasm] + Trimethylamine N-oxide [periplasm] → 2-Demethylmenaquinone 8 [cytosol] + H2O [periplasm] + Trimethylamine [periplasm]

32. NADH dehydrogenase (demethylmenaquinone-8 & 0 protons)
   2-Demethylmenaquinone 8 + H+ + Nicotinamide adenine dinucleotide - reduced → 2-Demethylmenaquinol 8 + Nicotinamide adenine dinucleotide  (cytosol)
   Genes: AJJ58663_1

33. NADPH Quinone Reductase (2-Demethylmenaquinone-8)
   2-Demethylmenaquinone 8 + H+ + Nicotinamide adenine dinucleotide phosphate - reduced → 2-Demethylmenaquinol 8 + Nicotinamide adenine dinucleotide phosphate  (cytosol)
   Genes: AJJ60848_1